One subsystem of 1_BLASTP (AuReMe/MeneVal), a genome-scale metabolic model of an organism or community that the file does not name: 3 reactions and 3 genes.
The model file names no subsystems; reactions are grouped by the subsystem or pathway that their identifiers have in BiGG, VMH, KEGG or MetaCyc, so a group may be only a fragment of its pathway.

reaction | equation | compartment | EC | gene rule | PMID
RXN-21407 | protoheme [cytosol] + a CcmCDE complex [cytosol] + an oxidized unknown electron carrier [cytosol] + H+ [cytosol] => a reduced unknown one electron carrier [cytosol] + a heme(III)-bound CcmCDE complex [extracellular] | several | - | c2734 | -
RXN-21422 | an apo-[c-type cytochrome] with reduced L-cysteine residues + a CcmH protein with an internal disulfide bridge => an apo-[c-type cytochrome]--CcmH disulfide | cytosol | - | c2731 | -
RXN-21423 | a heme(III)-bound CcmE protein + an apo-[c-type cytochrome]--CcmH disulfide => a CcmE-[c-type cytochrome--CcmH disulfide] complex | cytosol | - | c2733 | -

Genes: c2734, c2731, c2733

Subsystem: cytochrome c biogenesis (system I type)